Model Exported from COBRA Toolbox (emilpaulitz/PCM): porphyrin and chlorophyll metabolism
Organism: an organism or community that the file does not name
61 reactions and 28 genes.

1. coproporphyrinogen III oxidase d0 (CPPGO_h_EXP_1), EC 1.3.3.3
   O2, oxygen + 2 H+, proton + Coproporphyrinogen_III + 0.639149 prot_G00358 → 2 H2O, water + Protoporphyrinogen_IX + 2 CO2, carbon dioxide  (chloroplast)
   Genes: ATTaz_0_1G12340
   Rhea 18257, 18258; KEGG R03220; MetaNetX MNXR96880

2. Mg-protoporphyrin IX magnesio-lyase d0 (MgPPL_h_EXP_1), EC 6.6.1.1
   H2O, water + Adenosine 5-triphosphate + Magnesium_cation + Protoporphyrin + 64.5935 prot_G00087 + 35.7333 prot_G01081 + 119.072 prot_G01494 → Adenosine 5-diphosphate + Orthophosphate + 3 H+, proton + Magnesium_protoporphyrin  (chloroplast)
   Genes: ATTaz_0_1G17290 and ATTaz_0_4G25900 and ATTaz_0_5G21490
   KEGG R03877; MetaNetX MNXR145692

3. Mg-protoporphyrin_IX_magnesio-lyase_d0 (reversible) (MgPPL_h_REV_EXP_1), EC 6.6.1.1
   Adenosine 5-diphosphate + Orthophosphate + 3 H+, proton + Magnesium_protoporphyrin + 645.935 prot_G00087 + 357.333 prot_G01081 + 1190.72 prot_G01494 → H2O, water + Adenosine 5-triphosphate + Magnesium_cation + Protoporphyrin  (chloroplast)
   Genes: ATTaz_0_1G17290 and ATTaz_0_4G25900 and ATTaz_0_5G21490
   KEGG R03877; MetaNetX MNXR145692

4. Mg-protoporphyrin IX magnesio-lyase d0 (MgPPL_h_EXP_2), EC 6.6.1.1
   H2O, water + Adenosine 5-triphosphate + Magnesium_cation + Protoporphyrin + 645.935 prot_G00087 + 357.361 prot_G01319 + 1190.72 prot_G01494 → Adenosine 5-diphosphate + Orthophosphate + 3 H+, proton + Magnesium_protoporphyrin  (chloroplast)
   Genes: ATTaz_0_1G17290 and ATTaz_0_5G21490 and ATTaz_0_5G44970
   KEGG R03877; MetaNetX MNXR145692

5. Mg-protoporphyrin_IX_magnesio-lyase_d0 (reversible) (MgPPL_h_REV_EXP_2), EC 6.6.1.1
   Adenosine 5-diphosphate + Orthophosphate + 3 H+, proton + Magnesium_protoporphyrin + 645.935 prot_G00087 + 357.361 prot_G01319 + 1190.72 prot_G01494 → H2O, water + Adenosine 5-triphosphate + Magnesium_cation + Protoporphyrin  (chloroplast)
   Genes: ATTaz_0_1G17290 and ATTaz_0_5G21490 and ATTaz_0_5G44970
   KEGG R03877; MetaNetX MNXR145692

6. Fe(II):oxygen oxidoreductase; (reversible) (R00078_REV_EXP_1), EC 1.16.3.1
   2 H2O, water + 4 Fe3+ + 0.364046 prot_Q9S756 → O2, oxygen + 4 H+, proton + 4 Fe2+  (chloroplast)
   Genes: At2g40300
   Rhea 11148, 11149; KEGG R00078; MetaNetX MNXR99561

7. coproporphyrinogen III oxidase d0 (CPPGO_h_EXP_2), EC 1.3.3.3
   O2, oxygen + 2 H+, proton + Coproporphyrinogen_III + 0.592951 prot_G01176 → 2 H2O, water + Protoporphyrinogen_IX + 2 CO2, carbon dioxide  (chloroplast)
   Genes: ATTaz_0_4G13650
   Rhea 18257, 18258; KEGG R03220; MetaNetX MNXR96880

8. Fe(II):oxygen oxidoreductase; (reversible) (R00078_REV_EXP_2), EC 1.16.3.1
   2 H2O, water + 4 Fe3+ + 0.355882 prot_Q9SRL5 → O2, oxygen + 4 H+, proton + 4 Fe2+  (chloroplast)
   Genes: At3g11050
   Rhea 11148, 11149; KEGG R00078; MetaNetX MNXR99561

9. magnesium-protoporphyrin IX monomethyl ester (oxidative) cyclase (MgPPOR_h1), EC 1.14.13.81
   NADPH + O2, oxygen + H+, proton + Magnesium protoporphyrin monomethyl ester + 1.24699 prot_G00823 → H2O, water + NADP+ + 13(1)-Hydroxy-magnesium-protoporphyrin IX 13-monomethyl ester  (chloroplast)
   Genes: ATTaz_0_3G52330
   Rhea 24272, 24273; KEGG R06265; MetaNetX MNXR145697

10. Fe(II):oxygen oxidoreductase; (reversible) (R00078_REV_EXP_3), EC 1.16.3.1
   2 H2O, water + 4 Fe3+ + 0.361638 prot_Q9LYN2 → O2, oxygen + 4 H+, proton + 4 Fe2+  (chloroplast)
   Genes: At3g56090
   Rhea 11148, 11149; KEGG R00078; MetaNetX MNXR99561

11. magnesium-protoporphyrin IX monomethyl ester (oxidative) cyclase (MgPPOR_h2), EC 1.14.13.81
   NADPH + O2, oxygen + H+, proton + 13(1)-Hydroxy-magnesium-protoporphyrin IX 13-monomethyl ester + 1.24699 prot_G00823 → 2 H2O, water + NADP+ + 13(1)-Oxo-magnesium-protoporphyrin IX 13-monomethyl ester  (chloroplast)
   Genes: ATTaz_0_3G52330
   Rhea 20541, 20542; KEGG R06266; MetaNetX MNXR101719

12. Fe(II):oxygen oxidoreductase; (reversible) (R00078_REV_EXP_4), EC 1.16.3.1
   2 H2O, water + 4 Fe3+ + 0.353373 prot_Q39101 → O2, oxygen + 4 H+, proton + 4 Fe2+  (chloroplast)
   Genes: At5g01600
   Rhea 11148, 11149; KEGG R00078; MetaNetX MNXR99561

13. magnesium-protoporphyrin IX monomethyl ester (oxidative) cyclase (MgPPOR_h3), EC 1.14.13.81
   NADPH + O2, oxygen + 13(1)-Oxo-magnesium-protoporphyrin IX 13-monomethyl ester + 1.24699 prot_G00823 → 2 H2O, water + NADP+ + Divinylprotochlorophyllide  (chloroplast)
   Genes: ATTaz_0_3G52330
   KEGG R06267; MetaNetX MNXR145689

14. uroporphyrinogen I synthetase d0 (UBIS_h), EC 2.5.1.61
   H2O, water + 4 Porphobilinogen + 37.9278 prot_G01506 → Hydroxymethylbilane + 4 Ammonia  (chloroplast)
   Genes: ATTaz_0_5G17020
   Rhea 13185, 13186; KEGG R00084; MetaNetX MNXR100658

15. URO-synthase_d0 (UROS_h), EC 4.2.1.75
   Hydroxymethylbilane + 0.00887047 prot_G00579 → H2O, water + Uroporphyrinogen_III  (chloroplast)
   Genes: ATTaz_0_2G25850
   Rhea 18965, 18966; KEGG R03165; MetaNetX MNXR105139

16. URO-synthase_d0 (reversible) (UROS_h_REV), EC 4.2.1.75
   H2O, water + Uroporphyrinogen_III + 0.00887047 prot_G00579 → Hydroxymethylbilane  (chloroplast)
   Genes: ATTaz_0_2G25850
   Rhea 18965, 18966; KEGG R03165; MetaNetX MNXR105139

17. uroporphyrinogen III decarboxylase d0 (UPPD_h_EXP_1), EC 4.1.1.37
   4 H+, proton + Uroporphyrinogen_III + 31.9444 prot_G00593 → Coproporphyrinogen_III + 4 CO2, carbon dioxide  (chloroplast)
   Genes: ATTaz_0_2G39400
   Rhea 19865, 19866; KEGG R03197; MetaNetX MNXR105140

18. uroporphyrinogen III decarboxylase d0 (UPPD_h_EXP_2), EC 4.1.1.37
   4 H+, proton + Uroporphyrinogen_III + 33.8679 prot_G00844 → Coproporphyrinogen_III + 4 CO2, carbon dioxide  (chloroplast)
   Genes: ATTaz_0_3G24130
   Rhea 19865, 19866; KEGG R03197; MetaNetX MNXR105140

19. chlorophyllide-a:NADP+ 7,8-oxidoreductase (reversible) (R06286_REV_EXP_1), EC 1.3.1.33
   NADPH + 3 H+, proton + Divinylprotochlorophyllide + 172.974 prot_G01009 → NADP+ + Divinyl chlorophyllide a  (chloroplast)
   Genes: ATTaz_0_4G34520
   KEGG R06286; MetaNetX MNXR151308

20. chlorophyllide-a:NADP+ oxidoreductase (R06272), EC 1.3.1.75
   NADPH + Divinyl chlorophyllide a + 2.31117 prot_G01443 → NADP+ + H+, proton + Chlorophyllide a  (chloroplast)
   Genes: ATTaz_0_5G26340
   KEGG R06272; MetaNetX MNXR192196

21. chlorophyllide_b_reductase_d0 (reversible) (ChlPLbR_h3_REV), EC 1.1.1.294
   NADH + H+, proton + Chlorophyllide_b + 0.00325357 prot_G01546 → 7(1)-Hydroxychlorophyllide_a + NAD+  (chloroplast)
   Genes: ATTaz_0_5G13780
   KEGG R08914; MetaNetX MNXR191337

22. chlorophyllide b reductase d0 (ChlPLbR_h3), EC 1.1.1.294
   7(1)-Hydroxychlorophyllide_a + NAD+ + 20.5354 prot_G01546 → NADH + H+, proton + Chlorophyllide_b  (chloroplast)
   Genes: ATTaz_0_5G13780
   KEGG R08914; MetaNetX MNXR191337

23. chlorophyllide_b_reductase_d0 (reversible) (ChlPLbR_h4_REV), EC 1.1.1.294
   NADPH + H+, proton + Chlorophyllide_b + 17.682 prot_G01546 → NADP+ + 7(1)-Hydroxychlorophyllide_a  (chloroplast)
   Genes: ATTaz_0_5G13780
   KEGG R08915; MetaNetX MNXR191339

24. chlorophyllide b reductase d0 (ChlPLbR_h4), EC 1.1.1.294
   NADP+ + 7(1)-Hydroxychlorophyllide_a + 11.3678 prot_G01546 → NADPH + H+, proton + Chlorophyllide_b  (chloroplast)
   Genes: ATTaz_0_5G13780
   KEGG R08915; MetaNetX MNXR191339

25. chlorophyll synthase (ChlS_h1), EC 2.5.1.62
   H+, proton + Chlorophyllide a + [PR010401] Phytyl_diphosphate + 0.00490092 prot_G00917 → Diphosphate, Pyrophosphate + [PR010401] Chlorophyll_a  (chloroplast)
   Genes: ATTaz_0_3G47370
   KEGG R06284; MetaNetX MNXR192198

26. chlorophyll synthase (reversible) (ChlS_h1_REV), EC 2.5.1.62
   Diphosphate, Pyrophosphate + [PR010401] Chlorophyll_a + 0.00490092 prot_G00917 → H+, proton + Chlorophyllide a + [PR010401] Phytyl_diphosphate  (chloroplast)
   Genes: ATTaz_0_3G47370
   KEGG R06284; MetaNetX MNXR192198

27. chlorophyll synthase (ChlS_h2), EC 2.5.1.62
   2 H+, proton + [PR010401] Phytyl_diphosphate + Chlorophyllide_b + 0.00490092 prot_G00917 → Diphosphate, Pyrophosphate + [PR010401] Chlorophyll_b  (chloroplast)
   Genes: ATTaz_0_3G47370
   KEGG R09067; MetaNetX MNXR153196

28. chlorophyll synthase (reversible) (ChlS_h2_REV), EC 2.5.1.62
   Diphosphate, Pyrophosphate + [PR010401] Chlorophyll_b + 0.00490092 prot_G00917 → 2 H+, proton + [PR010401] Phytyl_diphosphate + Chlorophyllide_b  (chloroplast)
   Genes: ATTaz_0_3G47370
   KEGG R09067; MetaNetX MNXR153196

29. Fe(II):oxygen oxidoreductase; (R00078_EXP_1), EC 1.16.3.1
   O2, oxygen + 4 H+, proton + 4 Fe2+ + 2.0623 prot_Q9S756 → 2 H2O, water + 4 Fe3+  (chloroplast)
   Genes: At2g40300
   Rhea 11148, 11149; KEGG R00078; MetaNetX MNXR99561

30. Fe(II):oxygen oxidoreductase; (R00078_EXP_2), EC 1.16.3.1
   O2, oxygen + 4 H+, proton + 4 Fe2+ + 2.01606 prot_Q9SRL5 → 2 H2O, water + 4 Fe3+  (chloroplast)
   Genes: At3g11050
   Rhea 11148, 11149; KEGG R00078; MetaNetX MNXR99561

31. Fe(II):oxygen oxidoreductase; (R00078_EXP_3), EC 1.16.3.1
   O2, oxygen + 4 H+, proton + 4 Fe2+ + 2.04866 prot_Q9LYN2 → 2 H2O, water + 4 Fe3+  (chloroplast)
   Genes: At3g56090
   Rhea 11148, 11149; KEGG R00078; MetaNetX MNXR99561

32. Fe(II):oxygen oxidoreductase; (R00078_EXP_4), EC 1.16.3.1
   O2, oxygen + 4 H+, proton + 4 Fe2+ + 2.00185 prot_Q39101 → 2 H2O, water + 4 Fe3+  (chloroplast)
   Genes: At5g01600
   Rhea 11148, 11149; KEGG R00078; MetaNetX MNXR99561

33. protoheme ferro-lyase (protoporphyrin-forming) (reversible) (R00310_REV_EXP_1), EC 4.98.1.1
   Heme + 2 H+, proton + 0.0271164 prot_O04921 → Protoporphyrin + Fe2+  (chloroplast)
   Genes: At2g30390
   Rhea 22584, 22585; KEGG R00310; MetaNetX MNXR99471

34. protoheme ferro-lyase (protoporphyrin-forming) (R00310_EXP_1), EC 4.98.1.1
   Protoporphyrin + Fe2+ + 183.091 prot_O04921 → Heme + 2 H+, proton  (chloroplast)
   Genes: At2g30390
   Rhea 22584, 22585; KEGG R00310; MetaNetX MNXR99471

35. protoheme ferro-lyase (protoporphyrin-forming) (reversible) (R00310_REV_EXP_2), EC 4.98.1.1
   Heme + 2 H+, proton + 0.02492 prot_P42043 → Protoporphyrin + Fe2+  (chloroplast)
   Genes: At5g26030
   Rhea 22584, 22585; KEGG R00310; MetaNetX MNXR99471

36. protoheme ferro-lyase (protoporphyrin-forming) (R00310_EXP_2), EC 4.98.1.1
   Protoporphyrin + Fe2+ + 40.071 prot_P42043 → Heme + 2 H+, proton  (chloroplast)
   Genes: At5g26030
   Rhea 22584, 22585; KEGG R00310; MetaNetX MNXR99471

37. Chlorophyllide-a:NADP+ 7,8-oxidoreductase (reversible) (R03845_REV_EXP_1), EC 1.3.1.33
   NADPH + H+, proton + Protochlorophyllide + 60.803 prot_G01009 → NADP+ + Chlorophyllide a  (chloroplast)
   Genes: ATTaz_0_4G34520
   KEGG R03845; MetaNetX MNXR148407

38. Chlorophyllide-a:NADP+ 7,8-oxidoreductase (R03845_EXP_1), EC 1.3.1.33
   NADP+ + Chlorophyllide a + 172.974 prot_G01009 → NADPH + H+, proton + Protochlorophyllide  (chloroplast)
   Genes: ATTaz_0_4G34520
   KEGG R03845; MetaNetX MNXR148407

39. Chlorophyllide-a:NADP+ 7,8-oxidoreductase (reversible) (R03845_REV_EXP_2), EC 1.3.1.33
   NADPH + H+, proton + Protochlorophyllide + 61.5135 prot_G01444 → NADP+ + Chlorophyllide a  (chloroplast)
   Genes: ATTaz_0_5G52850
   KEGG R03845; MetaNetX MNXR148407

40. Chlorophyllide-a:NADP+ 7,8-oxidoreductase (R03845_EXP_2), EC 1.3.1.33
   NADP+ + Chlorophyllide a + 174.995 prot_G01444 → NADPH + H+, proton + Protochlorophyllide  (chloroplast)
   Genes: ATTaz_0_5G52850
   KEGG R03845; MetaNetX MNXR148407

41. L-glutamate-semialdehyde: NADP+ oxidoreductase(L-glutamyl-tRNA(Glu)-forming) (R04109), EC 1.2.1.70
   NADPH + H+, proton + L-Glutamyl-tRNA(Glu) + 0.446751 prot_standard → NADP+ + S-4-Amino-5-oxopentanoate + tRNA(Glu)  (chloroplast)
   KEGG R04109; MetaNetX MNXR145077

42. (S)-4-Amino-5-oxopentanoate 4,5-aminomutase (R02272_EXP_1), EC 5.4.3.8
   S-4-Amino-5-oxopentanoate + 12.1825 prot_G00845 → 5-Aminolevulinate  (chloroplast)
   Genes: ATTaz_0_3G44370
   Rhea 14265, 14266; KEGG R02272; MetaNetX MNXR99850

43. porphobilinogen synthase (PPBS_h), EC 4.2.1.24
   2 5-Aminolevulinate + 0.673102 prot_G00317 → 2 H2O, water + H+, proton + Porphobilinogen  (chloroplast)
   Genes: ATTaz_0_1G61390
   Rhea 24064, 24065; KEGG R00036; MetaNetX MNXR103095

44. chlorophyllide-a:NADP+ oxidoreductase (reversible) (R06272_REV), EC 1.3.1.75
   NADP+ + H+, proton + Chlorophyllide a + 3.16482 prot_G01443 → NADPH + Divinyl chlorophyllide a  (chloroplast)
   Genes: ATTaz_0_5G26340
   KEGG R06272; MetaNetX MNXR192196

45. chlorophyllide-a:NADP+ 7,8-oxidoreductase (R06286_EXP_1), EC 1.3.1.33
   NADP+ + Divinyl chlorophyllide a + 172.974 prot_G01009 → NADPH + 3 H+, proton + Divinylprotochlorophyllide  (chloroplast)
   Genes: ATTaz_0_4G34520
   KEGG R06286; MetaNetX MNXR151308

46. chlorophyllide-a:NADP+ 7,8-oxidoreductase (reversible) (R06286_REV_EXP_2), EC 1.3.1.33
   NADPH + 3 H+, proton + Divinylprotochlorophyllide + 174.995 prot_G01444 → NADP+ + Divinyl chlorophyllide a  (chloroplast)
   Genes: ATTaz_0_5G52850
   KEGG R06286; MetaNetX MNXR151308

47. chlorophyllide-a:NADP+ 7,8-oxidoreductase (R06286_EXP_2), EC 1.3.1.33
   NADP+ + Divinyl chlorophyllide a + 174.995 prot_G01444 → NADPH + 3 H+, proton + Divinylprotochlorophyllide  (chloroplast)
   Genes: ATTaz_0_5G52850
   KEGG R06286; MetaNetX MNXR151308

48. chlorophyllide-a:NADP+ oxidoreductase (R06896), EC 1.3.1.75
   NADPH + H+, proton + Divinylprotochlorophyllide + 2.31117 prot_G01443 → NADP+ + Protochlorophyllide  (chloroplast)
   Genes: ATTaz_0_5G26340
   KEGG R06896; MetaNetX MNXR151370

49. chlorophyllide-a,NADPH:oxygen 7(1)-oxidoreductase (hydroxylating) (R08203), EC 1.14.13.122
   NADPH + O2, oxygen + H+, proton + Chlorophyllide a + 1.13644 prot_G00315 → H2O, water + NADP+ + 7(1)-Hydroxychlorophyllide_a  (chloroplast)
   Genes: ATTaz_0_1G42040
   KEGG R08203; MetaNetX MNXR191314

50. 7(1)-hydroxychlorophyllide-a,NADPH:oxygen 7(1)-oxidoreductase (R08204), EC 1.14.13.122
   NADPH + O2, oxygen + H+, proton + 7(1)-Hydroxychlorophyllide_a + 1.13644 prot_G00315 → 2 H2O, water + NADP+ + Chlorophyllide_b  (chloroplast)
   Genes: ATTaz_0_1G42040
   KEGG R08204; MetaNetX MNXR191852

51. chlorophyllide-a oxygenase (R10080), EC 1.14.13.122
   2 NADPH + 2 O2, oxygen + 2 H+, proton + Chlorophyllide a + 1.13644 prot_G00315 → 3 H2O, water + 2 NADP+ + Chlorophyllide_b  (chloroplast)
   Genes: ATTaz_0_1G42040
   KEGG R10080; MetaNetX MNXR191385

52. (S)-4-Amino-5-oxopentanoate 4,5-aminomutase (R02272_EXP_2), EC 5.4.3.8
   S-4-Amino-5-oxopentanoate + 12.217 prot_G01394 → 5-Aminolevulinate  (chloroplast)
   Genes: ATTaz_0_5G61890
   Rhea 14265, 14266; KEGG R02272; MetaNetX MNXR99850

53. L-glutamate-semialdehyde: NADP+ oxidoreductase(L-glutamyl-tRNA(Glu)-forming) (reversible) (R04109_REV), EC 1.2.1.70
   NADP+ + S-4-Amino-5-oxopentanoate + tRNA(Glu) + 0.446751 prot_standard → NADPH + H+, proton + L-Glutamyl-tRNA(Glu)  (chloroplast)
   KEGG R04109; MetaNetX MNXR145077

54. glutamate-tRNA synthetase (GtRNAS_h), EC 6.1.1.17
   Adenosine 5-triphosphate + Glutamate + tRNA(Glu) + 0.446751 prot_standard → Adenosine 5-monophosphate + Diphosphate, Pyrophosphate + L-Glutamyl-tRNA(Glu)  (chloroplast)
   KEGG R05578; MetaNetX MNXR145081

55. chlorophyllide_b_reductase_d0 (reversible) (ChlPLbR_h1_REV), EC 1.1.1.294
   NADH + [PR010401] Chlorophyll_b + 0.00325357 prot_G01546 → 7(1)-Hydroxychlorophyll_a + NAD+  (chloroplast)
   Genes: ATTaz_0_5G13780
   KEGG R09069; MetaNetX MNXR191350

56. chlorophyllide b reductase d0 (ChlPLbR_h1), EC 1.1.1.294
   7(1)-Hydroxychlorophyll_a + NAD+ + 20.5354 prot_G01546 → NADH + [PR010401] Chlorophyll_b  (chloroplast)
   Genes: ATTaz_0_5G13780
   KEGG R09069; MetaNetX MNXR191350

57. chlorophyllide_b_reductase_d0 (reversible) (ChlPLbR_h2_REV), EC 1.1.1.294
   NADPH + [PR010401] Chlorophyll_b + 17.682 prot_G01546 → NADP+ + 7(1)-Hydroxychlorophyll_a  (chloroplast)
   Genes: ATTaz_0_5G13780
   KEGG R09070; MetaNetX MNXR191352

58. chlorophyllide b reductase d0 (ChlPLbR_h2), EC 1.1.1.294
   NADP+ + 7(1)-Hydroxychlorophyll_a + 11.3678 prot_G01546 → NADPH + [PR010401] Chlorophyll_b  (chloroplast)
   Genes: ATTaz_0_5G13780
   KEGG R09070; MetaNetX MNXR191352

59. protoporphyrinogen-IX:oxygen oxidoreductase (R03222), EC 1.3.3.4
   3 O2, oxygen + Protoporphyrinogen_IX + 2.22153 prot_G00993 → 3 Hydrogen peroxide + Protoporphyrin  (chloroplast)
   Genes: ATTaz_0_4G11980
   Rhea 25576, 25577; KEGG R03222; MetaNetX MNXR195547

60. S-adenosyl-L-methionine:magnesium-protoporphyrin-IX O-methyltransferase (R04237), EC 2.1.1.11
   Magnesium_protoporphyrin + S-Adenosylmethionine + 55.8591 prot_G01194 → Magnesium protoporphyrin monomethyl ester + Adenosylhomocysteine  (chloroplast)
   Genes: ATTaz_0_4G32140
   KEGG R04237; MetaNetX MNXR145699

61. S-adenosyl-L-methionine:magnesium-protoporphyrin-IX O-methyltransferase (reversible) (R04237_REV), EC 2.1.1.11
   Magnesium protoporphyrin monomethyl ester + Adenosylhomocysteine + 55.8591 prot_G01194 → Magnesium_protoporphyrin + S-Adenosylmethionine  (chloroplast)
   Genes: ATTaz_0_4G32140
   KEGG R04237; MetaNetX MNXR145699

Genes: ATTaz_0_1G12340, ATTaz_0_4G13650, ATTaz_0_5G13780, ATTaz_0_3G47370, ATTaz_0_1G17290, ATTaz_0_4G25900, ATTaz_0_5G21490, ATTaz_0_5G44970, ATTaz_0_3G52330, ATTaz_0_1G61390, At2g40300, At3g11050, At3g56090, At5g01600, At2g30390, At5g26030, ATTaz_0_3G44370, ATTaz_0_5G61890, ATTaz_0_4G11980, ATTaz_0_4G34520, ATTaz_0_5G52850, ATTaz_0_4G32140, ATTaz_0_5G26340, ATTaz_0_1G42040, ATTaz_0_5G17020, ATTaz_0_2G39400, ATTaz_0_3G24130, ATTaz_0_2G25850